Metabolic pathways - Rickettsia felis (part 2 of 3)
KEGG pathway rfe01100
Organism: Rickettsia felis (Prokaryotes > Bacteria > Alphaproteobacteria > Rickettsia)
Projected from a reference pathway through KEGG orthologs, so not all of it need apply to this organism.

## Lysine biosynthesis, succinyl-DAP pathway, aspartate => lysine (module M00016, partly present)
9) meso-2,6-Diaminoheptanedioate <=> L-Lysine. Reaction R00451. No gene is listed for this step.

## Pimeloyl-ACP biosynthesis, BioC-BioH pathway, malonyl-ACP => pimeloyl-ACP (module M00572, partly present)
1) Malonyl-[acyl-carrier protein] <=> Malonyl-[acp] methyl ester. Reaction R09543. No gene is listed for this step.
2) Malonyl-[acp] methyl ester <=> 3-Ketoglutaryl-[acp] methyl ester. Malonyl-[acp] methyl ester + Malonyl-[acyl-carrier protein] <=> 3-Ketoglutaryl-[acp] methyl ester + CO2 + Acyl-carrier protein (R10115, EC 2.3.1.179). Catalysed by 3-oxoacyl-[acyl-carrier-protein] synthase II: fabF.
3) 3-Ketoglutaryl-[acp] methyl ester <=> 3-Hydroxyglutaryl-[acp] methyl ester. 3-Ketoglutaryl-[acp] methyl ester + NADPH + H+ <=> 3-Hydroxyglutaryl-[acp] methyl ester + NADP+ (R10116, EC 1.1.1.100). Catalysed by 3-oxoacyl-[acyl-carrier protein] reductase: fabG.
4) 3-Hydroxyglutaryl-[acp] methyl ester <=> Enoylglutaryl-[acp] methyl ester. 3-Hydroxyglutaryl-[acp] methyl ester <=> Enoylglutaryl-[acp] methyl ester + H2O (R10117, EC 4.2.1.59). Catalysed by 3-hydroxyacyl-[acyl-carrier-protein] dehydratase: fabZ.
5) Enoylglutaryl-[acp] methyl ester <=> Glutaryl-[acp] methyl ester. Enoylglutaryl-[acp] methyl ester + NADPH + H+ <=> Glutaryl-[acp] methyl ester + NADP+ (R10118, EC 1.3.1.10). Catalysed by enoyl-[acyl-carrier protein] reductase I: fabI.
6) Glutaryl-[acp] methyl ester <=> 3-Ketopimeloyl-[acp] methyl ester. Glutaryl-[acp] methyl ester + Malonyl-[acyl-carrier protein] <=> 3-Ketopimeloyl-[acp] methyl ester + CO2 + Acyl-carrier protein (R10119, EC 2.3.1.179). Catalysed by 3-oxoacyl-[acyl-carrier-protein] synthase II: fabF.
7) 3-Ketopimeloyl-[acp] methyl ester <=> 3-Hydroxypimeloyl-[acp] methyl ester. 3-Ketopimeloyl-[acp] methyl ester + NADPH + H+ <=> 3-Hydroxypimeloyl-[acp] methyl ester + NADP+ (R10120, EC 1.1.1.100). Catalysed by 3-oxoacyl-[acyl-carrier protein] reductase: fabG.
8) 3-Hydroxypimeloyl-[acp] methyl ester <=> Enoylpimeloyl-[acp] methyl ester. 3-Hydroxypimeloyl-[acp] methyl ester <=> Enoylpimeloyl-[acp] methyl ester + H2O (R10121, EC 4.2.1.59). Catalysed by 3-hydroxyacyl-[acyl-carrier-protein] dehydratase: fabZ.
9) Enoylpimeloyl-[acp] methyl ester <=> Pimeloyl-[acyl-carrier protein] methyl ester. Enoylpimeloyl-[acp] methyl ester + NADPH + H+ <=> Pimeloyl-[acyl-carrier protein] methyl ester + NADP+ (R10122, EC 1.3.1.10). Catalysed by enoyl-[acyl-carrier protein] reductase I: fabI.
10) Pimeloyl-[acyl-carrier protein] methyl ester <=> Pimeloyl-[acyl-carrier protein]. Reaction R09725. No gene is listed for this step.

## Ubiquinone biosynthesis, prokaryotes, chorismate (+ polyprenyl-PP) => ubiquinol (module M00117, partly present)
1) Chorismate <=> 4-Hydroxybenzoate. Reaction R01302. No gene is listed for this step.
2) 4-Hydroxybenzoate + all-trans-Polyprenyl diphosphate <=> 4-Hydroxy-3-polyprenylbenzoate. all-trans-Polyprenyl diphosphate + 4-Hydroxybenzoate <=> 4-Hydroxy-3-polyprenylbenzoate + Diphosphate (R05000, EC 2.5.1.39). Catalysed by 4-hydroxybenzoate polyprenyltransferase: ubiA (RF_0231).
3) 4-Hydroxy-3-polyprenylbenzoate <=> 2-Polyprenylphenol. 2-Polyprenylphenol + CO2 <=> 4-Hydroxy-3-polyprenylbenzoate (R04985, EC 4.1.1.98). Catalysed by 4-hydroxy-3-polyprenylbenzoate decarboxylase: ubiD (RF_1299); flavin prenyltransferase: ubiX (RF_0859).
4) 2-Polyprenylphenol <=> 2-Polyprenyl-6-hydroxyphenol. Reaction R08768. No gene is listed for this step.
5) 2-Polyprenyl-6-hydroxyphenol <=> 2-Polyprenyl-6-methoxyphenol. 2-Polyprenyl-6-hydroxyphenol + S-Adenosyl-L-methionine <=> 2-Polyprenyl-6-methoxyphenol + S-Adenosyl-L-homocysteine (R08769, EC 2.1.1.222). Catalysed by 2-polyprenyl-6-hydroxyphenyl methylase / 3-demethylubiquinone-9 3-methyltransferase: ubiG (RF_0414).
6) 2-Polyprenyl-6-methoxyphenol <=> 2-Methoxy-6-all-trans-polyprenyl-1,4-benzoquinol. 2-Polyprenyl-6-methoxyphenol + Oxygen <=> 2-Methoxy-6-all-trans-polyprenyl-1,4-benzoquinol + H2O (R12658, EC 1.14.13.-). Catalysed by 2-octaprenyl-6-methoxyphenol hydroxylase: ubiH (RF_0893).
7) 2-Methoxy-6-all-trans-polyprenyl-1,4-benzoquinol <=> 5-Methoxy-2-methyl-3-(all-trans-polyprenyl)benzene-1,4-diol. S-Adenosyl-L-methionine + 2-Methoxy-6-all-trans-polyprenyl-1,4-benzoquinol <=> S-Adenosyl-L-homocysteine + 5-Methoxy-2-methyl-3-(all-trans-polyprenyl)benzene-1,4-diol (R09737, EC 2.1.1.201). Catalysed by demethylmenaquinone methyltransferase / 2-methoxy-6-polyprenyl-1,4-benzoquinol methylase: ubiE (RF_0243).
8) 5-Methoxy-2-methyl-3-(all-trans-polyprenyl)benzene-1,4-diol <=> 3-Demethylubiquinol. 5-Methoxy-2-methyl-3-(all-trans-polyprenyl)benzene-1,4-diol + Reduced acceptor + Oxygen <=> 3-Demethylubiquinol + Acceptor + H2O (R12067, EC 1.14.99.60). Catalysed by 3-demethoxyubiquinol 3-hydroxylase: coq7 (RF_1077).
9) 3-Demethylubiquinol <=> Ubiquinol. S-Adenosyl-L-methionine + 3-Demethylubiquinol <=> S-Adenosyl-L-homocysteine + Ubiquinol (R12657, EC 2.1.1.64). Catalysed by 2-polyprenyl-6-hydroxyphenyl methylase / 3-demethylubiquinone-9 3-methyltransferase: ubiG.

## Heme biosynthesis, plants and bacteria, glutamate => heme (module M00121, partly present)
1) L-Glutamate <=> L-Glutamyl-tRNA(Glu). tRNA(Glu) + L-Glutamate + ATP <=> L-Glutamyl-tRNA(Glu) + Diphosphate + AMP (R05578, EC 6.1.1.17). Catalysed by glutamyl-tRNA synthetase: gltX2 (RF_0413), gltX1 (RF_0529).
2) L-Glutamyl-tRNA(Glu) <=> (S)-4-Amino-5-oxopentanoate. Reaction R04109. No gene is listed for this step.
3) (S)-4-Amino-5-oxopentanoate <=> 5-Aminolevulinate. Reaction R02272. No gene is listed for this step.
4) 5-Aminolevulinate <=> Porphobilinogen. 2 5-Aminolevulinate <=> Porphobilinogen + 2 H2O (R00036, EC 4.2.1.24). Catalysed by porphobilinogen synthase: hemB (RF_0856).
5) Porphobilinogen <=> Hydroxymethylbilane. 4 Porphobilinogen + H2O <=> Hydroxymethylbilane + 4 Ammonia (R00084, EC 2.5.1.61). Catalysed by hydroxymethylbilane synthase: hemC (RF_0817).
6) Hydroxymethylbilane <=> Uroporphyrinogen III. Reaction R03165. No gene is listed for this step.
7) Uroporphyrinogen III <=> Coproporphyrinogen III. Uroporphyrinogen III <=> Coproporphyrinogen III + 4 CO2 (R03197, EC 4.1.1.37). Catalysed by uroporphyrinogen decarboxylase: hemE (RF_1400).
8) Coproporphyrinogen III <=> Protoporphyrinogen IX. Coproporphyrinogen III + Oxygen <=> Protoporphyrinogen IX + 2 CO2 + 2 H2O (R03220, EC 1.3.3.3). Catalysed by coproporphyrinogen III oxidase: hemF (RF_1396).
9) Protoporphyrinogen IX <=> Protoporphyrin. Protoporphyrinogen IX + 3 Acceptor <=> Protoporphyrin + 3 Reduced acceptor (R12605, EC 1.3.99.-). Catalysed by protoporphyrinogen IX oxidase: RF_1398.
10) Protoporphyrin <=> Heme. Protoporphyrin + Fe2+ <=> Heme + 2 H+ (R00310, EC 4.98.1.1). Catalysed by protoporphyrin/coproporphyrin ferrochelatase: hemH (RF_1399).

## CMP-KDO biosynthesis, ribulose-5P => CMP-KDO (module M00063, partly present)
1) D-Ribulose 5-phosphate <=> D-Arabinose 5-phosphate. D-Arabinose 5-phosphate <=> D-Ribulose 5-phosphate (R01530, EC 5.3.1.13). Catalysed by arabinose-5-phosphate isomerase: kpsF (RF_0720).
2) D-Arabinose 5-phosphate <=> 3-Deoxy-D-manno-octulosonate 8-phosphate. 3-Deoxy-D-manno-octulosonate 8-phosphate + Orthophosphate <=> Phosphoenolpyruvate + D-Arabinose 5-phosphate + H2O (R03254, EC 2.5.1.55). Catalysed by 2-dehydro-3-deoxyphosphooctonate aldolase (KDO 8-P synthase): kdsA (RF_0113).
3) 3-Deoxy-D-manno-octulosonate 8-phosphate <=> 3-Deoxy-D-manno-octulosonate. Reaction R03350. No gene is listed for this step.
4) 3-Deoxy-D-manno-octulosonate <=> CMP-3-deoxy-D-manno-octulosonate. CTP + 3-Deoxy-D-manno-octulosonate <=> Diphosphate + CMP-3-deoxy-D-manno-octulosonate (R03351, EC 2.7.7.38). Catalysed by 3-deoxy-manno-octulosonate cytidylyltransferase (CMP-KDO synthetase): kdsB (RF_0594).

## C1-unit interconversion, prokaryotes (module M00140, partly present)
1) Tetrahydrofolate <=> 5,10-Methylenetetrahydrofolate. 5,10-Methylenetetrahydrofolate + Glycine + H2O <=> Tetrahydrofolate + L-Serine (R00945, EC 2.1.2.1). Catalysed by glycine hydroxymethyltransferase: glyA (RF_1188).
2) 5,10-Methylenetetrahydrofolate <=> 5,10-Methenyltetrahydrofolate. 5,10-Methylenetetrahydrofolate + NADP+ <=> 5,10-Methenyltetrahydrofolate + NADPH (R01220, EC 1.5.1.5). Catalysed by methylenetetrahydrofolate dehydrogenase (NADP+) / methenyltetrahydrofolate cyclohydrolase: folD (RF_0699).
3) 5,10-Methenyltetrahydrofolate <=> 10-Formyltetrahydrofolate. 5,10-Methenyltetrahydrofolate + H2O <=> 10-Formyltetrahydrofolate + H+ (R01655, EC 3.5.4.9). Catalysed by methylenetetrahydrofolate dehydrogenase (NADP+) / methenyltetrahydrofolate cyclohydrolase: folD.
4) 10-Formyltetrahydrofolate <=> Tetrahydrofolate. Reaction R00943. No gene is listed for this step.

## Fatty acid biosynthesis, initiation (module M00082, partly present)
1) Acetyl-CoA <=> Malonyl-CoA. Reaction R00742. No gene is listed for this step.
2) Malonyl-CoA <=> Malonyl-[acyl-carrier protein]. Malonyl-CoA + Acyl-carrier protein <=> CoA + Malonyl-[acyl-carrier protein] (R01626, EC 2.3.1.39). Catalysed by [acyl-carrier-protein] S-malonyltransferase: fabD (RF_0171).
3) From the substrate of step 1: Acetyl-CoA <=> Acetyl-[acyl-carrier protein]. Reaction R01624. No gene is listed for this step.
4) Acetyl-[acyl-carrier protein] + Malonyl-[acyl-carrier protein] <=> Acetoacetyl-[acp]. Reaction R04355 (fabF), as in step 1 of module M00083.
  Alternative to steps 3-4: Acetyl-CoA + Malonyl-[acyl-carrier protein] <=> Acetoacetyl-[acp]. Acetyl-CoA + Malonyl-[acyl-carrier protein] <=> Acetoacetyl-[acp] + CoA + CO2 (R10707, EC 2.3.1.180). Catalysed by 3-oxoacyl-[acyl-carrier-protein] synthase III: fabH (RF_1235).

## Adenine ribonucleotide biosynthesis, IMP => ADP,ATP (module M00049, partly present)
1) IMP <=> N6-(1,2-Dicarboxyethyl)-AMP. Reaction R01135. No gene is listed for this step.
2) N6-(1,2-Dicarboxyethyl)-AMP <=> AMP. Reaction R01083. No gene is listed for this step.
3) AMP <=> ADP. ATP + AMP <=> 2 ADP (R00127, EC 2.7.4.3). Catalysed by adenylate kinase: adk (RF_0299).
4) ADP <=> ATP. ATP + NDP <=> ADP + Nucleoside triphosphate (R00331, EC 2.7.4.6). Catalysed by nucleoside-diphosphate kinase: ndk.

## Guanine ribonucleotide biosynthesis, IMP => GDP,GTP (module M00050, partly present)
1) IMP <=> Xanthosine 5'-phosphate. Reaction R01130. No gene is listed for this step.
2) Xanthosine 5'-phosphate <=> GMP. Reaction R01230 or R01231. No gene is listed for this step.
3) GMP <=> GDP. ATP + GMP <=> ADP + GDP (R00332, EC 2.7.4.8). Catalysed by guanylate kinase: gmk (RF_1229).
4) GDP <=> GTP. ATP + GDP <=> ADP + GTP (R00330, EC 2.7.4.6). Catalysed by nucleoside-diphosphate kinase: ndk.

## GDP-Man biosynthesis, Man => GDP-Man (module M01015, partly present)
1) D-Mannose <=> D-Mannose 6-phosphate. Reaction R01326. No gene is listed for this step.
2) D-Mannose 6-phosphate <=> D-Mannose 1-phosphate (R01818, EC 5.4.2.8). Catalysed by phosphomannomutase: exoC (RF_0716).
3) D-Mannose 1-phosphate <=> GDP-mannose. GTP + D-Mannose 1-phosphate <=> Diphosphate + GDP-mannose (R00885, EC 2.7.7.13). Catalysed by mannose-1-phosphate guanylyltransferase: manC (RF_0241).

## Further reactions
  trans-Hexadec-2-enoyl-CoA <=> (S)-3-Hydroxyhexadecanoyl-CoA. (S)-3-Hydroxyhexadecanoyl-CoA <=> trans-Hexadec-2-enoyl-CoA + H2O (R04738, EC 4.2.1.17). Catalysed by 3-hydroxyacyl-CoA dehydrogenase / enoyl-CoA hydratase / 3-hydroxybutyryl-CoA epimerase: fadB (RF_0890).
  (S)-3-Hydroxyhexadecanoyl-CoA <=> 3-Oxopalmitoyl-CoA. (S)-3-Hydroxyhexadecanoyl-CoA + NAD+ <=> 3-Oxopalmitoyl-CoA + NADH + H+ (R04737, EC 1.1.1.35). Catalysed by 3-hydroxyacyl-CoA dehydrogenase / enoyl-CoA hydratase / 3-hydroxybutyryl-CoA epimerase: fadB.
  trans-Tetradec-2-enoyl-CoA <=> (S)-3-Hydroxytetradecanoyl-CoA. (S)-3-Hydroxytetradecanoyl-CoA <=> trans-Tetradec-2-enoyl-CoA + H2O (R04740, EC 4.2.1.17). Catalysed by 3-hydroxyacyl-CoA dehydrogenase / enoyl-CoA hydratase / 3-hydroxybutyryl-CoA epimerase: fadB.
  (S)-3-Hydroxytetradecanoyl-CoA <=> 3-Oxotetradecanoyl-CoA. (S)-3-Hydroxytetradecanoyl-CoA + NAD+ <=> 3-Oxotetradecanoyl-CoA + NADH (R04739, EC 1.1.1.35). Catalysed by 3-hydroxyacyl-CoA dehydrogenase / enoyl-CoA hydratase / 3-hydroxybutyryl-CoA epimerase: fadB.
  2-trans-Dodecenoyl-CoA <=> (S)-3-Hydroxydodecanoyl-CoA. (S)-3-Hydroxydodecanoyl-CoA <=> 2-trans-Dodecenoyl-CoA + H2O (R04170, EC 4.2.1.17). Catalysed by 3-hydroxyacyl-CoA dehydrogenase / enoyl-CoA hydratase / 3-hydroxybutyryl-CoA epimerase: fadB.
  (S)-3-Hydroxydodecanoyl-CoA <=> 3-Oxododecanoyl-CoA. (S)-3-Hydroxydodecanoyl-CoA + NAD+ <=> 3-Oxododecanoyl-CoA + NADH + H+ (R04741, EC 1.1.1.35). Catalysed by 3-hydroxyacyl-CoA dehydrogenase / enoyl-CoA hydratase / 3-hydroxybutyryl-CoA epimerase: fadB.
  trans-Dec-2-enoyl-CoA <=> (S)-Hydroxydecanoyl-CoA. (S)-Hydroxydecanoyl-CoA <=> trans-Dec-2-enoyl-CoA + H2O (R04744, EC 4.2.1.17). Catalysed by 3-hydroxyacyl-CoA dehydrogenase / enoyl-CoA hydratase / 3-hydroxybutyryl-CoA epimerase: fadB.
  trans-Oct-2-enoyl-CoA <=> (S)-3-Hydroxyoctanoyl-CoA. (S)-3-Hydroxyoctanoyl-CoA <=> trans-Oct-2-enoyl-CoA + H2O (R04746, EC 4.2.1.17). Catalysed by 3-hydroxyacyl-CoA dehydrogenase / enoyl-CoA hydratase / 3-hydroxybutyryl-CoA epimerase: fadB.
  (S)-3-Hydroxyoctanoyl-CoA <=> 3-Oxooctanoyl-CoA. (S)-3-Hydroxyoctanoyl-CoA + NAD+ <=> 3-Oxooctanoyl-CoA + NADH + H+ (R04745, EC 1.1.1.35). Catalysed by 3-hydroxyacyl-CoA dehydrogenase / enoyl-CoA hydratase / 3-hydroxybutyryl-CoA epimerase: fadB.
  trans-Hex-2-enoyl-CoA <=> (S)-Hydroxyhexanoyl-CoA. (S)-Hydroxyhexanoyl-CoA <=> trans-Hex-2-enoyl-CoA + H2O (R04749, EC 4.2.1.17). Catalysed by 3-hydroxyacyl-CoA dehydrogenase / enoyl-CoA hydratase / 3-hydroxybutyryl-CoA epimerase: fadB.
  (S)-Hydroxyhexanoyl-CoA <=> 3-Oxohexanoyl-CoA. (S)-Hydroxyhexanoyl-CoA + NAD+ <=> 3-Oxohexanoyl-CoA + NADH + H+ (R04748, EC 1.1.1.35). Catalysed by 3-hydroxyacyl-CoA dehydrogenase / enoyl-CoA hydratase / 3-hydroxybutyryl-CoA epimerase: fadB.
  3-Oxohexanoyl-CoA <=> Butanoyl-CoA + Acetyl-CoA. Acetyl-CoA + Butanoyl-CoA <=> CoA + 3-Oxohexanoyl-CoA (R01177, EC 2.3.1.9). Catalysed by acetyl-CoA C-acetyltransferase: paaJ (RF_0163).
  Crotonoyl-CoA <=> (S)-3-Hydroxybutanoyl-CoA. (S)-3-Hydroxybutanoyl-CoA <=> Crotonoyl-CoA + H2O (R03026, EC 4.2.1.17). Catalysed by 3-hydroxyacyl-CoA dehydrogenase / enoyl-CoA hydratase / 3-hydroxybutyryl-CoA epimerase: fadB.
  (S)-3-Hydroxybutanoyl-CoA <=> Acetoacetyl-CoA. (S)-3-Hydroxybutanoyl-CoA + NAD+ <=> Acetoacetyl-CoA + NADH + H+ (R01975, EC 1.1.1.35). Catalysed by 3-hydroxyacyl-CoA dehydrogenase / enoyl-CoA hydratase / 3-hydroxybutyryl-CoA epimerase: fadB.
  Acetoacetyl-CoA <=> Acetyl-CoA. 2 Acetyl-CoA <=> CoA + Acetoacetyl-CoA (R00238, EC 2.3.1.9). Catalysed by acetyl-CoA C-acetyltransferase: paaJ.
  3-Hydroxypropionyl-CoA <=> Propenoyl-CoA. 3-Hydroxypropionyl-CoA <=> Propenoyl-CoA + H2O (R03045, EC 4.2.1.17). Catalysed by 3-hydroxyacyl-CoA dehydrogenase / enoyl-CoA hydratase / 3-hydroxybutyryl-CoA epimerase: fadB.
  Propanoyl-CoA <=> (S)-Methylmalonyl-CoA. ATP + Propanoyl-CoA + HCO3- <=> ADP + Orthophosphate + (S)-Methylmalonyl-CoA (R01859, EC 6.4.1.3). Catalysed by propionyl-CoA carboxylase alpha subunit: accC (RF_0419); propionyl-CoA carboxylase beta subunit: pccB (RF_0418).
  Acetoacetyl-CoA <=> (R)-3-Hydroxybutanoyl-CoA. (R)-3-Hydroxybutanoyl-CoA + NADP+ <=> Acetoacetyl-CoA + NADPH + H+ (R01977, EC 1.1.1.36). Catalysed by acetoacetyl-CoA reductase: phbB (RF_0153).
  D-Ribose 5-phosphate <=> D-Ribulose 5-phosphate (R01056, EC 5.3.1.6). Catalysed by ribose 5-phosphate isomerase B: lacA (RF_0486).
  5'-Methylthioadenosine <=> S-Methyl-5-thio-D-ribose 1-phosphate. 5'-Methylthioadenosine + Orthophosphate <=> Adenine + S-Methyl-5-thio-D-ribose 1-phosphate (R01402, EC 2.4.2.28). Catalysed by purine-nucleoside/S-methyl-5'-thioadenosine phosphorylase / adenosine deaminase: RF_0729.
  1-(5-Phospho-D-ribosyl)-5-amino-4-imidazolecarboxylate <=> 1-(5'-Phosphoribosyl)-5-amino-4-(N-succinocarboxamide)-imidazole. ATP + 1-(5-Phospho-D-ribosyl)-5-amino-4-imidazolecarboxylate + L-Aspartate <=> ADP + Orthophosphate + 1-(5'-Phosphoribosyl)-5-amino-4-(N-succinocarboxamide)-imidazole (R04591, EC 6.3.2.6). Catalysed by phosphoribosylaminoimidazole-succinocarboxamide synthase: purC (RF_0339).
  trans-Anhydromevalonate 5-phosphate <=> Isopentenyl phosphate. trans-Anhydromevalonate 5-phosphate <=> Isopentenyl phosphate + CO2 (R12895, EC 4.1.1.126). Catalysed by flavin prenyltransferase: ubiX.
  Isopentenyl diphosphate <=> Dimethylallyl diphosphate (R01123, EC 5.3.3.2). Catalysed by isopentenyl-diphosphate Delta-isomerase: fni (RF_0785).
  3-Methyl-2-oxobutanoic acid <=> L-Valine. L-Valine + 2-Oxoglutarate <=> 3-Methyl-2-oxobutanoic acid + L-Glutamate (R01214, EC 2.6.1.42). Catalysed by branched-chain amino acid aminotransferase: ilvE (RF_0659).
  (S)-3-Methyl-2-oxopentanoic acid <=> L-Isoleucine. L-Isoleucine + 2-Oxoglutarate <=> (S)-3-Methyl-2-oxopentanoic acid + L-Glutamate (R02199, EC 2.6.1.42). Catalysed by branched-chain amino acid aminotransferase: ilvE.
  5-Oxopentanoate <=> Glutarate. 5-Oxopentanoate + NAD+ + H2O <=> Glutarate + NADH + H+ (R02401, EC 1.2.1.20). Catalysed by succinate-semialdehyde dehydrogenase / glutarate-semialdehyde dehydrogenase: gabD (RF_0684).
  Glycine <=> Ammonia. Glycine + Tetrahydrofolate + NAD+ <=> 5,10-Methylenetetrahydrofolate + Ammonia + CO2 + NADH + H+ (R01221, EC 1.4.1.27). Catalysed by dihydrolipoyl dehydrogenase: lpdA2, lpdA1.
  Guanosine <=> alpha-D-Ribose 1-phosphate. Guanosine + Orthophosphate <=> Guanine + alpha-D-Ribose 1-phosphate (R02147, EC 2.4.2.1). Catalysed by purine-nucleoside/S-methyl-5'-thioadenosine phosphorylase / adenosine deaminase: RF_0729.
  Demethylmenaquinol <=> Menaquinol. Demethylmenaquinol + S-Adenosyl-L-methionine <=> Menaquinol + S-Adenosyl-L-homocysteine (R09736, EC 2.1.1.163). Catalysed by demethylmenaquinone methyltransferase / 2-methoxy-6-polyprenyl-1,4-benzoquinol methylase: ubiE.
  UDP-glucose <=> UDP-glucuronate. UDP-glucose + H2O + 2 NAD+ <=> UDP-glucuronate + 2 NADH + 2 H+ (R00286, EC 1.1.1.22). Catalysed by UDPglucose 6-dehydrogenase: udg (RF_1245).
  5-Carboxy-2-pentenoyl-CoA <=> (3S)-3-Hydroxyadipyl-CoA. 5-Carboxy-2-pentenoyl-CoA + H2O <=> (3S)-3-Hydroxyadipyl-CoA (R06942, EC 4.2.1.17). Catalysed by 3-hydroxyacyl-CoA dehydrogenase / enoyl-CoA hydratase / 3-hydroxybutyryl-CoA epimerase: fadB.
  (3S)-3-Hydroxyadipyl-CoA <=> 3-Oxoadipyl-CoA. (3S)-3-Hydroxyadipyl-CoA + NAD+ <=> 3-Oxoadipyl-CoA + NADH + H+ (R06941, EC 1.1.1.35). Catalysed by 3-hydroxyacyl-CoA dehydrogenase / enoyl-CoA hydratase / 3-hydroxybutyryl-CoA epimerase: fadB.
  Coproporphyrin III <=> Fe-coproporphyrin III. Fe-coproporphyrin III + 2 H+ <=> Coproporphyrin III + Fe2+ (R11329, EC 4.99.1.9). Catalysed by protoporphyrin/coproporphyrin ferrochelatase: hemH.
  (Z)-But-2-ene-1,2,3-tricarboxylate <=> (2S,3R)-3-Hydroxybutane-1,2,3-tricarboxylate. (2S,3R)-3-Hydroxybutane-1,2,3-tricarboxylate <=> (Z)-But-2-ene-1,2,3-tricarboxylate + H2O (R04425, EC 4.2.1.99). Catalysed by aconitate hydratase A / 2-methylisocitrate dehydratase: acnA.
  L-Leucine <=> 4-Methyl-2-oxopentanoate. L-Leucine + 2-Oxoglutarate <=> 4-Methyl-2-oxopentanoate + L-Glutamate (R01090, EC 2.6.1.42). Catalysed by branched-chain amino acid aminotransferase: ilvE.
  Oxaloacetate <=> L-Aspartate. L-Aspartate + 2-Oxoglutarate <=> Oxaloacetate + L-Glutamate (R00355, EC 2.6.1.1). Catalysed by aspartate aminotransferase: aatA (RF_0074).
  Glycine <=> 5-Aminolevulinate. Succinyl-CoA + Glycine <=> 5-Aminolevulinate + CoA + CO2 (R00830, EC 2.3.1.37). Catalysed by 5-aminolevulinate synthase: hemA (RF_1334).
  N-Acetyl-L-glutamate <=> N-Acetyl-L-glutamate 5-phosphate. ATP + N-Acetyl-L-glutamate <=> ADP + N-Acetyl-L-glutamate 5-phosphate (R02649, EC 2.7.2.8). Catalysed by acetylglutamate kinase: argB (RF_0086).
  Anthraniloyl-CoA <=> 2-Methylquinolin-4-ol. Anthraniloyl-CoA + 2 Malonyl-CoA <=> 2-Methylquinolin-4-ol + 3 CO2 + 3 CoA (R12049, EC 2.3.1.-). Catalysed by acyl carrier protein: acpP (RF_1223).
  Adenosine <=> Inosine. Adenosine + H2O <=> Inosine + Ammonia (R01560, EC 3.5.4.4). Catalysed by purine-nucleoside/S-methyl-5'-thioadenosine phosphorylase / adenosine deaminase: RF_0729.
  Inosine <=> Hypoxanthine. Inosine + Orthophosphate <=> Hypoxanthine + alpha-D-Ribose 1-phosphate (R01863, EC 2.4.2.1). Catalysed by purine-nucleoside/S-methyl-5'-thioadenosine phosphorylase / adenosine deaminase: RF_0729.
  Dethiobiotin <=> Biotin. Dethiobiotin + Sulfur donor + 2 S-Adenosyl-L-methionine + 2 e- + 2 H+ <=> Biotin + 2 L-Methionine + 2 5'-Deoxyadenosine (R01078, EC 2.8.1.6). Catalysed by biotin synthase: bioB (RF_0527).
  L-Threonine <=> 2-Oxobutanoate. L-Threonine <=> 2-Oxobutanoate + Ammonia (R00996, EC 4.3.1.19). Catalysed by threonine dehydratase: tdcB (RF_0691).
  7,8-Dihydroneopterin 3'-triphosphate <=> 6-Pyruvoyltetrahydropterin. 7,8-Dihydroneopterin 3'-triphosphate <=> 6-Pyruvoyltetrahydropterin + Triphosphate (R04286, EC 4.2.3.12). Catalysed by 6-pyruvoyltetrahydropterin/6-carboxytetrahydropterin synthase: RF_1094.
  N-Acetyl-alpha-D-glucosamine 1-phosphate <=> UDP-N-acetyl-alpha-D-glucosamine. UTP + N-Acetyl-alpha-D-glucosamine 1-phosphate <=> Diphosphate + UDP-N-acetyl-alpha-D-glucosamine (R00416, EC 2.7.7.23). Catalysed by UDP-N-acetylglucosamine pyrophosphorylase: glmU (RF_0798).
  UDP-N-acetyl-alpha-D-glucosamine <=> UDP-N-acetyl-3-(1-carboxyvinyl)-D-glucosamine. Phosphoenolpyruvate + UDP-N-acetyl-alpha-D-glucosamine <=> UDP-N-acetyl-3-(1-carboxyvinyl)-D-glucosamine + Orthophosphate (R00660, EC 2.5.1.7). Catalysed by UDP-N-acetylglucosamine 1-carboxyvinyltransferase: murA (RF_0945).
  UDP-N-acetyl-3-(1-carboxyvinyl)-D-glucosamine <=> UDP-N-acetylmuramate. UDP-N-acetylmuramate + NAD+ <=> UDP-N-acetyl-3-(1-carboxyvinyl)-D-glucosamine + NADH + H+ (R03191, EC 1.3.1.98). Catalysed by UDP-N-acetylmuramate dehydrogenase: murB (RF_1036).
  UDP-N-acetyl-3-(1-carboxyvinyl)-D-glucosamine <=> UDP-N-acetylmuramate. UDP-N-acetylmuramate + NADP+ <=> UDP-N-acetyl-3-(1-carboxyvinyl)-D-glucosamine + NADPH + H+ (R03192, EC 1.3.1.98). Catalysed by UDP-N-acetylmuramate dehydrogenase: murB.
  Ammonia <=> L-Glutamine. ATP + L-Glutamate + Ammonia <=> ADP + Orthophosphate + L-Glutamine (R00253, EC 6.3.1.2). Catalysed by glutamine synthetase: glnA (RF_0728).
  (2R)-3-Sulfolactate <=> 3-Sulfopyruvate. (2R)-3-Sulfolactate + NAD+ <=> 3-Sulfopyruvate + NADH + H+ (R07136, EC 1.1.1.37). Catalysed by malate dehydrogenase: mdh.
  L-Tyrosine <=> 3-(4-Hydroxyphenyl)pyruvate. L-Tyrosine + 2-Oxoglutarate <=> 3-(4-Hydroxyphenyl)pyruvate + L-Glutamate (R00734, EC 2.6.1.1). Catalysed by aspartate aminotransferase: aatA.
  Dephospho-CoA <=> CoA. ATP + Dephospho-CoA <=> ADP + CoA (R00130, EC 2.7.1.24). Catalysed by dephospho-CoA kinase: coaE (RF_0177).
  (GalNAc)2 (GlcA)1 (S)1 <=> DWA-2. G13043 + H2O <=> DWA-2 + N-Acetylgalactosamine (R07824, EC 3.2.1.35). Catalysed by hyaluronoglucosaminidase: RF_p56, RF_pd56.
  Acetoacetate <=> (R)-3-Hydroxybutanoate. (R)-3-Hydroxybutanoate + NAD+ <=> Acetoacetate + NADH + H+ (R01361, EC 1.1.1.30). Catalysed by 3-hydroxybutyrate dehydrogenase: RF_1389.
  L-Serine <=> Pyruvate. L-Serine <=> Pyruvate + Ammonia (R00220, EC 4.3.1.19). Catalysed by threonine dehydratase: tdcB.
  S-Adenosyl-L-methionine <=> S-Adenosyl-L-homocysteine. S-Adenosyl-L-methionine + DNA cytosine <=> S-Adenosyl-L-homocysteine + 5-Methylcytosine in DNA (R04858, EC 2.1.1.37). Catalysed by DNA (cytosine-5)-methyltransferase 1: RF_0137, RF_0138.
  1D-myo-Inositol 3-phosphate <=> myo-Inositol. 1D-myo-Inositol 3-phosphate + H2O <=> myo-Inositol + Orthophosphate (R01187, EC 3.1.3.25). Catalysed by myo-inositol-1(or 4)-monophosphatase: suhB (RF_1048).
  Dihydrolipoylprotein <=> Lipoylprotein. Dihydrolipoylprotein + NAD+ <=> Lipoylprotein + NADH + H+ (R03815, EC 1.8.1.4). Catalysed by dihydrolipoyl dehydrogenase: lpdA2, lpdA1.
  UDP-alpha-D-galactose <=> UDP-glucose. UDP-glucose <=> UDP-alpha-D-galactose (R00291, EC 5.1.3.2). Catalysed by UDP-glucose 4-epimerase: capD (RF_0539).
  1-Acyl-sn-glycerol 3-phosphate <=> Phosphatidate. Phosphatidate + CoA <=> 1-Acyl-sn-glycerol 3-phosphate + Acyl-CoA (R02241, EC 2.3.1.51). Catalysed by 1-acyl-sn-glycerol-3-phosphate acyltransferase: plsC (RF_0825).
  dTDP-4-dehydro-beta-L-rhamnose <=> dTDP-L-rhamnose. dTDP-L-rhamnose + NADP+ <=> dTDP-4-dehydro-beta-L-rhamnose + NADPH + H+ (R02777, EC 1.1.1.133). Catalysed by dTDP-4-dehydrorhamnose reductase: RF_0538.
  UDP-2-acetamido-2,6-dideoxy-beta-L-talose <=> UDP-N-acetyl-beta-L-fucosamine (R10676, EC 5.1.3.28). Catalysed by UDP-N-acetyl-L-fucosamine synthase: rffE (RF_0540).
  Phenylpyruvate <=> L-Phenylalanine. L-Phenylalanine + 2-Oxoglutarate <=> Phenylpyruvate + L-Glutamate (R00694, EC 2.6.1.1). Catalysed by aspartate aminotransferase: aatA.
  Succinate semialdehyde <=> Succinate. Succinate semialdehyde + NAD+ + H2O <=> Succinate + NADH + H+ (R00713, EC 1.2.1.16). Catalysed by succinate-semialdehyde dehydrogenase / glutarate-semialdehyde dehydrogenase: gabD.
  Succinate semialdehyde <=> Succinate. Succinate semialdehyde + NADP+ + H2O <=> Succinate + NADPH + H+ (R00714, EC 1.2.1.16, 1.2.1.79). Catalysed by succinate-semialdehyde dehydrogenase / glutarate-semialdehyde dehydrogenase: gabD.
  UDP-N-acetyl-alpha-D-glucosamine <=> UDP-N-acetyl-D-mannosamine (R00420, EC 5.1.3.14). Catalysed by UDP-N-acetylglucosamine 2-epimerase (non-hydrolysing): rffE.
  Ubiquinone + NADH + H+ => Ubiquinol + NAD+. Ubiquinone + NADH + H+ + 4 H+ <=> Ubiquinol + NAD+ + 4 H+ (R11945, EC 7.1.1.2). Catalysed by NADH-quinone oxidoreductase subunit A: nuoA (RF_0567); NADH-quinone oxidoreductase subunit B: nuoB (RF_0566); NADH-quinone oxidoreductase subunit C: nuoC (RF_0565); NADH-quinone oxidoreductase subunit D: nuoD (RF_0564); NADH-quinone oxidoreductase subunit E: nuoE (RF_0563); NADH-quinone oxidoreductase subunit F: nuoF (RF_1178); NADH-quinone oxidoreductase subunit G: nuoG (RF_1262); NADH-quinone oxidoreductase subunit H: nuoH (RF_1261); NADH-quinone oxidoreductase subunit I: nuoI (RF_1260); NADH-quinone oxidoreductase subunit J: nuoJ (RF_1255); NADH-quinone oxidoreductase subunit K: nuoK (RF_1256); NADH-quinone oxidoreductase subunit L: nuoL1 (RF_1257); NADH-quinone oxidoreductase subunit M: nuoM (RF_1258); NADH-quinone oxidoreductase subunit N: nuoN1 (RF_0854).
  D-Ribose 5-phosphate <=> 5-Phospho-alpha-D-ribose 1-diphosphate. ATP + D-Ribose 5-phosphate <=> AMP + 5-Phospho-alpha-D-ribose 1-diphosphate (R01049, EC 2.7.6.1). Catalysed by ribose-phosphate pyrophosphokinase: prs (RF_0078).
  2-Oxoadipate <=> Glutaryl-CoA. 2-Oxoadipate + CoA + NAD+ <=> Glutaryl-CoA + CO2 + NADH + H+ (R01933, EC 1.2.1.-). Catalysed by dihydrolipoyl dehydrogenase: lpdA2, lpdA1; 2-oxoglutarate dehydrogenase E2 component (dihydrolipoamide succinyltransferase): sucB.
  Malonyl-[acyl-carrier protein] + Hexadecanoyl-[acp] <=> 3-Oxostearoyl-[acp]. Hexadecanoyl-[acp] + Malonyl-[acyl-carrier protein] <=> 3-Oxostearoyl-[acp] + Acyl-carrier protein + CO2 (R07762, EC 2.3.1.179). Catalysed by 3-oxoacyl-[acyl-carrier-protein] synthase II: fabF.
